# Cardiolipin Biosynthesis CL(12:0/18:1(11Z)/18:1(9Z)/24:1(11Z)) (PW007977)

Organism: Saccharomyces cerevisiae S288C
Source: YMDB

## Reactions of these enzymes among the pathway's metabolites
1. PA(12:0/18:1(11Z)) + Hydrogen Ion + Cytidine triphosphate => Pyrophosphate + CDP-DG(12:0/18:1(11Z)); enzyme: Phosphatidate cytidylyltransferase (CDS1), Phosphatidate cytidylyltransferase, mitochondrial (TAM41)
2. CDP-DG(12:0/18:1(11Z)) + Glycerol 3-phosphate => PGP(12:0/18:1(11Z)) + Hydrogen Ion + Cytidine monophosphate; enzyme: CDP-diacylglycerol--glycerol-3-phosphate 3-phosphatidyltransferase (PGS1)
3. PGP(12:0/18:1(11Z)) + Water => Phosphate + PG(12:0/18:1(11Z)); enzyme: Phosphatidylglycerophosphatase GEP4, mitochondrial (GEP4)
4. PG(12:0/18:1(11Z)) + CDP-DG(18:1(9Z)/24:1(11Z)) => Cytidine monophosphate + Hydrogen Ion + CL(12:0/18:1(11Z)/18:1(9Z)/24:1(11Z)); enzyme: Cardiolipin synthase (CRD1)
5. CL(12:0/18:1(11Z)/18:1(9Z)/24:1(11Z)) => 1-MLCL(0:0/16:0/16:0/16:0); enzyme: Cld1p (N1P9W4)
6. 2-MLCL(16:0/16:0/16:0/0:0) => CL(12:0/18:1(11Z)/18:1(9Z)/24:1(11Z)); enzyme: Taz1p (N1NWI7)

## Proteins
Probable 1-acyl-sn-glycerol-3-phosphate acyltransferase (SLC1, YDL052C, P33333); Glycerol-3-phosphate O-acyltransferase 1 (GPT1, YBL011W, P32784); Glycerol-3-phosphate O-acyltransferase 2 (GPT2, YKR067W, P36148); Lysophospholipid acyltransferase (ALE1, YOR175C, Q08548); CDP-diacylglycerol--glycerol-3-phosphate 3-phosphatidyltransferase (PGS1, YCL004W, P25578); Phosphatidate cytidylyltransferase (CDS1, YBR029C, P38221); Cardiolipin synthase (CRD1, YDL142C, Q07560); Lipase 5 (TGL5, YOR081C, Q12043); Lipase 4 (TGL4, YKR089C, P36165); Phosphatidylglycerophosphatase GEP4, mitochondrial (GEP4, YHR100C, P38812); Taz1p (N1NWI7); Cld1p (N1P9W4); Mitochondrial distribution and morphology protein 35 (MDM35, YKL053C-A, O60200); Mitochondrial distribution and morphology protein 10 (MDM10, YAL010C, P18409); Maintenance of mitochondrial morphology protein 1 (MMM1, YLL006W, P41800); Mitochondrial distribution and morphology protein 34 (MDM34, YGL219C, P53083); Phosphatidate cytidylyltransferase, mitochondrial (TAM41, YGR046W, P53230); Protein UPS1, mitochondrial (UPS1, YLR193C, Q05776); Lysophosphatidic acid:oleoyl-CoA acyltransferase 1 (LOA1, YPR139C, Q06508); Mitochondrial distribution and morphology protein 12 (MDM12, YOL009C, Q92328)

## Metabolites
Coenzyme A; Glycerol 3-phosphate; Pyrophosphate; LPA(16:0/0:0); Cytidine triphosphate; Palmityl-CoA; Dihydroxyacetone phosphate; Cytidine monophosphate; NADPH; NADP; hexadec-2-enoyl-CoA; palmitoyl-CoA; hydron; water; phosphate; PA(16:0/16:1(9Z)); CL(12:0/18:1(11Z)/18:1(9Z)/24:1(11Z)); 1-MLCL(0:0/16:0/16:0/16:0); 2-MLCL(16:0/16:0/16:0/0:0); CDP-DG(12:0/18:1(11Z)); CDP-DG(18:1(9Z)/24:1(11Z)); PA(12:0/18:1(11Z)); PGP(12:0/18:1(11Z)); PG(12:0/18:1(11Z)); Glycerone phosphate